One subsystem of 1311573.5 (emmamglass/Bacterial_Pathogens_GENRE_Database), a genome-scale metabolic model of Helicobacter pylori UM032: 3 reactions and 4 genes.
The model file names no subsystems; reactions are grouped by the subsystem or pathway that their identifiers have in BiGG, VMH, KEGG or MetaCyc, so a group may be only a fragment of its pathway.
Identifiers like hpyr:K747_11010 are KEGG genes, often of other species, which seem to stand in for this genome's matching genes.

1. Hydorogen-peroxide:hydrogen-peroxide oxidoreductase, EC 1.11.1.21, 1.11.1.6
   2 3-Hydroxyanthranilate + 4 O2 => 2 O2- + Cinnavalininate + 2 H2O2 + 2 H+  (cytosol)
   Genes: hpyr:K747_11010 or hpyr:K747_12110

2. Indole Acetamide Hydrolase, EC 3.5.1.4
   Indole-3-acetamide + H2O => Indoleacetate + NH3  (cytosol)
   Genes: vei:Veis_0353 or hpyr:K747_10145

3. R08609, EC 2.5.1.-
   indol => Indoleacetate  (cytosol)

Genes: hpyr:K747_11010, hpyr:K747_12110, vei:Veis_0353, hpyr:K747_10145

Subsystem: Tryptophan metabolism